Fructose and mannose metabolism in Porphyromonas gingivalis 381
Subsystem of 1403335.5 (emmamglass/Bacterial_Pathogens_GENRE_Database), a genome-scale metabolic model of Porphyromonas gingivalis 381. It holds 8 reactions and 11 genes.
The model file names no subsystems; reactions are grouped by the subsystem or pathway that their identifiers have in BiGG, VMH, KEGG or MetaCyc, so a group may be only a fragment of its pathway.
Gene identifiers with a prefix, such as pgi:PG_1747, appear to be sequence matches in KEGG and can belong to other species.

reaction | equation | compartment | EC | gene rule | PMID
rxn08113_c: D-Allose-6-Phosphate Aldose-Ketose-Isomerase | D-Allose 6-phosphate <-> Allulose 6-phosphate | cytosol | 5.3.1.- | pgi:PG_1747 or pcay:FRD00_24375 | -
rxn38459_c: D-Fructose 1-phosphate D-glyceraldehyde-3-phosphate-lyase | D-fructose-1-phosphate <-> D-Glyceraldehyde + Glycerone-phosphate | cytosol | 4.1.2.13 | pgn:PGN_1695 | -
rxn33633_c: Mannose-1-Phosphate Guanylyltransferase | D-Mannose1-phosphate + GTP -> PPi + GDP-mannose | cytosol | 2.7.7.13 | ful:C4N20_04100 or pgn:PGN_2079 | -
rxn38114_c: GDP-D-mannose 4,6-dehydratase | GDP-mannose -> GDP-4-dehydro-D-rhamnose + H2O | cytosol | 4.2.1.47 | hty:BN2458_PEG0800 or pgn:PGN_1078 | -
rxn32399_c: GDP-L-fucose synthase | NADPH + H+ + GDP-4-dehydro-D-rhamnose <-> GDP-L-fucose + NADP | cytosol | 1.1.1.271 | pgn:PGN_1079 | -
rxn32754_c: D-Mannose 6-phosphate 1,6-phosphomutase | D-Mannose1-phosphate <-> D-mannose-6-phosphate | cytosol | 5.4.2.8 | pgn:PGN_1189 | -
rxn32684_c: D-mannose-6-phosphate aldose-ketose-isomerase | D-mannose-6-phosphate <-> 6-O-phosphonato-beta-D-fructofuranose | cytosol | 5.3.1.8 | pgn:PGN_1501 | -
rxn15298_c: Diphosphate:Beta-D-Fructose-6-Phosphate 1-Phosphotransferase | 6-O-phosphonato-beta-D-fructofuranose + PPi <-> 1,6-di-O-phosphonato-beta-D-fructofuranose + Phosphate + H+ | cytosol | 2.7.1.90 | pgn:PGN_0275 | -

Genes: pgn:PGN_0275, pgi:PG_1747, pcay:FRD00_24375, pgn:PGN_1501, hty:BN2458_PEG0800, pgn:PGN_1078, pgn:PGN_1079, pgn:PGN_1695, ful:C4N20_04100, pgn:PGN_2079, pgn:PGN_1189